One subsystem of EMBL GEMs Anaerococcus tetradius ATCC 35098, a genome-scale metabolic model of Anaerococcus tetradius ATCC 35098: 11 reactions and 7 genes.
The model file names no subsystems; reactions are grouped by the subsystem or pathway that their identifiers have in BiGG, VMH, KEGG or MetaCyc, so a group may be only a fragment of its pathway.

- Cys-Gly + H2O => L-Cysteine + Glycine in the cytosol. Alanyl aminopeptidase (cys-gly) (EC 3.4.13.18), encoded by WP_004837318.1 or WP_004837486.1.
- O-Acetyl-L-serine + Reduced thioredoxin + Thiosulfate <=> Acetate + L-Cysteine + H+ + Sulfite + Oxidized thioredoxin in the cytosol. Cysteine synthase  Thiosulfate (EC 2.5.1.47, 2.5.1.49, 4.2.99.8), encoded by WP_004835966.1.
- L-Cysteine => L-Alanine + Sulfur in the cytosol. Cysteine desulfurase, encoded by WP_004837318.1.
- ATP + GTP + H2O + Sulfate => Adenosine 5'-phosphosulfate + GDP + Phosphate + Diphosphate in the cytosol. Sulfate adenyltransferase (EC 2.7.7.4), encoded by WP_052588117.1.
- Adenosine 5'-phosphosulfate + ATP => ADP + H+ + 3'-Phosphoadenylyl sulfate in the cytosol. Adenylyl-sulfate kinase (EC 2.7.1.25), encoded by WP_004837270.1.
- 3'-Phosphoadenylyl sulfate + Reduced thioredoxin => 2 H+ + Adenosine 3',5'-bisphosphate + Sulfite + Oxidized thioredoxin in the cytosol. Phosphoadenylyl-sulfate reductase (thioredoxin) (EC 1.8.4.8), encoded by WP_004836580.1.
- H2O + Adenosine 3',5'-bisphosphate => AMP + Phosphate in the cytosol. 3',5'-bisphosphate nucleotidase (EC 3.1.3.7), no gene assigned.
- Acetyl-CoA + L-Serine <=> O-Acetyl-L-serine + Coenzyme A in the cytosol. Serine O-acetyltransferase (EC 2.3.1.30), encoded by WP_040349302.1.
- O-Acetyl-L-serine + Hydrogen sulfide => Acetate + L-Cysteine + H+ in the cytosol. Cysteine synthase (EC 2.5.1.65), encoded by WP_004835966.1.
- O-Acetyl-L-serine + Hydrogen sulfide => Acetate + L-Cysteine in the cytosol. Cysteine synthase (EC 2.5.1.47, 2.5.1.65), encoded by WP_004835966.1.
- O-Acetyl-L-serine + Thiosulfate => Acetate + S-Sulfo-L-cysteine in the cytosol. O-acetyl-L-serine sulfhydrylase (EC 2.5.1.47), encoded by WP_004835966.1.

Genes: WP_004837270.1, WP_004835966.1, WP_004837318.1, WP_004837486.1, WP_004836580.1, WP_052588117.1, WP_040349302.1

Subsystem: Cysteine Metabolism